# Cardiolipin Biosynthesis CL(i-14:0/i-16:0/a-17:0/a-17:0) (SMP0063012, PW063971)

Organism: Homo sapiens
Category: Disease

## Description
Cardiolipin (CL) is an important component of the inner mitochondrial membrane where it constitutes about 20% of the total lipid composition. It is essential for the optimal function of numerous enzymes that are involved in mitochondrial energy metabolism. (Wikipedia) Cardiolipin biosynthesis occurs mainly in the mitochondria, but there also exists an alternative synthesis route for CDP-diacylglycerol that takes place in the endoplasmic reticulum. This second route may supplement this pathway. All membrane-localized enzymes are coloured dark green in the image. First, dihydroxyacetone phosphate (or glycerone phosphate) from glycolysis is used by the cytosolic enzyme glycerol-3-phosphate dehydrogenase [NAD(+)] to synthesize sn-glycerol 3-phosphate. Second, the mitochondrial outer membrane enzyme glycerol-3-phosphate acyltransferase esterifies an acyl-group to the sn-1 position of sn-glycerol 3-phosphate to form 1-acyl-sn-glycerol 3-phosphate (lysophosphatidic acid or LPA). Third, the enzyme 1-acyl-sn-glycerol-3-phosphate acyltransferase converts LPA into phosphatidic acid (PA or 1,2-diacyl-sn-glycerol 3-phosphate) by esterifying an acyl-group to the sn-2 position of the glycerol backbone. PA is then transferred to the inner mitochondrial membrane to continue cardiolipin synthesis. Fourth, magnesium-dependent phosphatidate cytidylyltransferase catalyzes the conversion of PA into CDP-diacylglycerol. Fifth, CDP-diacylglycerol--glycerol-3-phosphate 3-phosphatidyltransferase synthesizes phosphatidylglycerophosphate (PGP). Sixth, phosphatidylglycerophosphatase and protein-tyrosine phosphatase dephosphorylates PGP to form phosphatidylglycerol (PG). Last, cardiolipin synthase catalyzes the synthesis of cardiolipin by transferring a phosphatidyl group from a second CDP-diacylglycerol to PG. It requires a divalent metal cation cofactor. Newly synthesized cardiolipins undergo remodeling, a process carried out by the enzyme tafazzin. A mutated tafazzin gene disrupts this post-synthetic remodeling and causes Barth syndrome (BTHS), an X-linked human disease (PMID: 16973164). BTHS patients seem to lack acyl specificity and consequently, many potential cardiolipin species can exist (PMID: 16226238).

## Proteins
Phosphatidate cytidylyltransferase 2 (CDS2, O95674); Cardiolipin synthase (CRLS1, Q9UJA2); CDP-diacylglycerol--glycerol-3-phosphate 3-phosphatidyltransferase, mitochondrial (PGS1, Q32NB8); Glycerol-3-phosphate acyltransferase 1, mitochondrial (GPAM, Q9HCL2); Glycerol-3-phosphate dehydrogenase [NAD(+)], cytoplasmic (GPD1, P21695); Phosphatidylglycerophosphatase and protein-tyrosine phosphatase 1 (PTPMT1, Q8WUK0); 1-acyl-sn-glycerol-3-phosphate acyltransferase epsilon (AGPAT5, Q9NUQ2)

## Metabolites
CDP-DG(a-17:0/a-17:0); CDP-DG(i-14:0/i-16:0); CL(i-14:0/i-16:0/a-17:0/a-17:0); Coenzyme A; Cytidine monophosphate; Cytidine triphosphate; Dihydroxyacetone phosphate; Glycerol 3-phosphate; Hydrogen Ion; Isohexadecanoyl-CoA; Isotetradecanoyl-CoA; LPA(i-14:0/0:0); NAD; NADH; PA(i-14:0/i-16:0); PG(i-14:0/i-16:0); PGP(i-14:0/i-16:0); Phosphate; Pyrophosphate; Water

## Steps
1. NADH + Dihydroxyacetone phosphate + Hydrogen Ion => NAD + Glycerol 3-phosphate; enzyme: Glycerol-3-phosphate dehydrogenase [NAD(+)], cytoplasmic (GPD1)
2. Isotetradecanoyl-CoA + Glycerol 3-phosphate => Coenzyme A + LPA(i-14:0/0:0); enzyme: Glycerol-3-phosphate acyltransferase 1, mitochondrial (GPAM)
3. LPA(i-14:0/0:0) + Isohexadecanoyl-CoA => Coenzyme A + PA(i-14:0/i-16:0); enzyme: 1-acyl-sn-glycerol-3-phosphate acyltransferase epsilon (AGPAT5)
4. Cytidine triphosphate + PA(i-14:0/i-16:0) => CDP-DG(i-14:0/i-16:0) + Pyrophosphate; enzyme: Phosphatidate cytidylyltransferase 2 (CDS2); EC 2.7.7.41
5. CDP-DG(i-14:0/i-16:0) + Glycerol 3-phosphate => Cytidine monophosphate + PGP(i-14:0/i-16:0); enzyme: CDP-diacylglycerol--glycerol-3-phosphate 3-phosphatidyltransferase, mitochondrial (PGS1); EC 2.7.8.5
6. Water + PGP(i-14:0/i-16:0) => PG(i-14:0/i-16:0) + Phosphate; enzyme: Phosphatidylglycerophosphatase and protein-tyrosine phosphatase 1 (PTPMT1)
7. PG(i-14:0/i-16:0) + CDP-DG(a-17:0/a-17:0) => Cytidine monophosphate + CL(i-14:0/i-16:0/a-17:0/a-17:0); enzyme: Cardiolipin synthase (CRLS1)

## Linked pathways
Glycolysis via Dihydroxyacetone phosphate

## References
PMID 16678169, PMID 21173190, PMID 22409430, PMID 18238778, PMID 16460752, PMID 24549054, PMID 7772607, PMID 14702039, PMID 17974005